# De Novo Triacylglycerol Biosynthesis TG(15:0/18:3(9Z,12Z,15Z)/16:0) (SMP0017459, PW018334)

Organism: Homo sapiens
Category: Metabolite Pathway / Metabolic

## Description
A triglyceride (TG, triacylglycerol, TAG, or triacylglyceride) is an ester derived from glycerol and three fatty acids. Triglycerides are the main constituents of body fat in humans and other animals, as well as vegetable fat. They are also present in the blood to enable the bidirectional transference of adipose fat and blood glucose from the liver, and are a major component of human skin oils. (Wikipedia) De novo biosynthesis of triglycerides is also known as the phosphatidic acid pathway, and it is mainly associated with the liver and adipose tissue. All membrane-localized enzymes are coloured dark green in the image. First, dihydroxyacetone phosphate (or glycerone phosphate) from glycolysis is used by the cytosolic enzyme glycerol-3-phosphate dehydrogenase [NAD(+)] to synthesize sn-glycerol 3-phosphate. Second, the mitochondrial outer membrane enzyme glycerol-3-phosphate acyltransferase esterifies an acyl-group to the sn-1 position of sn-glycerol 3-phosphate to form 1-acyl-sn-glycerol 3-phosphate (lysophosphatidic acid or LPA). The next three steps are localized to the endoplasmic reticulum membrane. The enzyme 1-acyl-sn-glycerol-3-phosphate acyltransferase converts LPA into phosphatidic acid (1,2-diacyl-sn-glycerol 3-phosphate) by esterifying an acyl-group to the sn-2 position of the glycerol backbone. Next, magnesium-dependent phosphatidate phosphatase catalyzes the conversion of phosphatidic acid into diacylglycerol. Last, the enzyme diacylglycerol O-acyltransferase synthesizes triacylglycerol from diacylglycerol and a fatty acyl-CoA.

## Reactions and transport
1. NADH + Dihydroxyacetone phosphate + Hydrogen Ion => NAD + Glycerol 3-phosphate; catalysed by Glycerol-3-phosphate dehydrogenase [NAD(+)], cytoplasmic (GPD1)
2. Pentadecanoyl-CoA + Glycerol 3-phosphate => Coenzyme A + LPA(15:0/0:0); catalysed by Glycerol-3-phosphate acyltransferase 1, mitochondrial (GPAM)
3. alpha-Linolenoyl-CoA + LPA(15:0/0:0) => Coenzyme A + PA(15:0/18:3(9Z,12Z,15Z)); catalysed by 1-acyl-sn-glycerol-3-phosphate acyltransferase alpha (AGPAT1)
4. Water + PA(15:0/18:3(9Z,12Z,15Z)) => DG(15:0/18:3(9Z,12Z,15Z)/0:0) + Phosphate; catalysed by Phosphatidate phosphatase LPIN1 (LPIN1)
5. Palmityl-CoA + DG(15:0/18:3(9Z,12Z,15Z)/0:0) => Coenzyme A + TG(15:0/18:3(9Z,12Z,15Z)/16:0); catalysed by Diacylglycerol O-acyltransferase 1 (DGAT1)

## Linked pathways
Glycolysis via Dihydroxyacetone phosphate

## Proteins
Glycerol-3-phosphate acyltransferase 1, mitochondrial (GPAM, Q9HCL2); Glycerol-3-phosphate dehydrogenase [NAD(+)], cytoplasmic (GPD1, P21695); 1-acyl-sn-glycerol-3-phosphate acyltransferase alpha (AGPAT1, Q99943); Diacylglycerol O-acyltransferase 1 (DGAT1, O75907); Phosphatidate phosphatase LPIN1 (LPIN1, Q14693)

## Metabolites
Coenzyme A; DG(15:0/18:3(9Z,12Z,15Z)/0:0); Dihydroxyacetone phosphate; Glycerol 3-phosphate; Hydrogen Ion; LPA(15:0/0:0); NAD; NADH; PA(15:0/18:3(9Z,12Z,15Z)); Palmityl-CoA; Pentadecanoyl-CoA; Phosphate; TG(15:0/18:3(9Z,12Z,15Z)/16:0); Water; alpha-Linolenoyl-CoA

## References
PMID 18238778, PMID 21873652, PMID 16214399, PMID 8944226, PMID 24549054, PMID 7772607, PMID 14702039, PMID 17974005